Transport, Inner Membrane in an organism or community that the file does not name (part 2 of 2)
Subsystem of SRR9274610.asm1 (Gibbons-Lab/2021_microbiome_course_data), a genome-scale metabolic model of an organism or community that the file does not name. It holds 235 reactions and 85 genes.
The model file names no subsystems; reactions are grouped by the subsystem or pathway that their identifiers have in BiGG, VMH, KEGG or MetaCyc, so a group may be only a fragment of its pathway.

reaction | equation | compartment | EC | gene rule | PMID
Nitrate transport in via proton symport (periplasm) | H+ [periplasm] + Nitrate [periplasm] => H+ [cytosol] + Nitrate [cytosol] | several | - | k141_132_106 | -
Ornithine transport via ABC system (periplasm) | ATP [cytosol] + H2O [cytosol] + Ornithine [periplasm] => ADP [cytosol] + H+ [cytosol] + Ornithine [cytosol] + Phosphate [cytosol] | several | 3.6.3.21 | k141_104_206 | -
Phosphatidate transport via ABC system (n-C12:0, periplasm) | ATP [cytosol] + H2O [cytosol] + 1,2-didodecanoyl-sn-glycerol 3-phosphate [cytosol] => ADP [cytosol] + H+ [cytosol] + 1,2-didodecanoyl-sn-glycerol 3-phosphate [periplasm] + Phosphate [cytosol] | several | - | k141_104_185 | -
Phosphatidate transport via ABC system (n-C14:0, periplasm) | ATP [cytosol] + H2O [cytosol] + 1,2-ditetradecanoyl-sn-glycerol 3-phosphate [cytosol] => ADP [cytosol] + H+ [cytosol] + 1,2-ditetradecanoyl-sn-glycerol 3-phosphate [periplasm] + Phosphate [cytosol] | several | - | k141_104_185 | -
Phosphatidate transport via ABC system (n-C14:1, periplasm) | ATP [cytosol] + H2O [cytosol] + 1,2-ditetradec-7-enoyl-sn-glycerol 3-phosphate [cytosol] => ADP [cytosol] + H+ [cytosol] + 1,2-ditetradec-7-enoyl-sn-glycerol 3-phosphate [periplasm] + Phosphate [cytosol] | several | - | k141_104_185 | -
Phosphatidate transport via ABC system (n-C16:0, periplasm) | ATP [cytosol] + H2O [cytosol] + 1,2-dihexadecanoyl-sn-glycerol 3-phosphate [cytosol] => ADP [cytosol] + H+ [cytosol] + 1,2-dihexadecanoyl-sn-glycerol 3-phosphate [periplasm] + Phosphate [cytosol] | several | - | k141_104_185 | -
Phosphatidate transport via ABC system (n-C16:1, periplasm) | ATP [cytosol] + H2O [cytosol] + 1,2-dihexadec-9-enoyl-sn-glycerol 3-phosphate [cytosol] => ADP [cytosol] + H+ [cytosol] + 1,2-dihexadec-9-enoyl-sn-glycerol 3-phosphate [periplasm] + Phosphate [cytosol] | several | - | k141_104_185 | -
Phosphatidate transport via ABC system (n-C18:0, periplasm) | ATP [cytosol] + H2O [cytosol] + 1,2-dioctadecanoyl-sn-glycerol 3-phosphate [cytosol] => ADP [cytosol] + H+ [cytosol] + 1,2-dioctadecanoyl-sn-glycerol 3-phosphate [periplasm] + Phosphate [cytosol] | several | - | k141_104_185 | -
Phosphatidate transport via ABC system (n-C18:1, periplasm) | ATP [cytosol] + H2O [cytosol] + 1,2-dioctadec-11-enoyl-sn-glycerol 3-phosphate [cytosol] => ADP [cytosol] + H+ [cytosol] + 1,2-dioctadec-11-enoyl-sn-glycerol 3-phosphate [periplasm] + Phosphate [cytosol] | several | - | k141_104_185 | -
Phosphatidylethanolamine transport via ABC system (n-C12:0, periplasm) | ATP [cytosol] + H2O [cytosol] + Phosphatidylethanolamine (didodecanoyl, n-C12:0) [cytosol] => ADP [cytosol] + H+ [cytosol] + Phosphatidylethanolamine (didodecanoyl, n-C12:0) [periplasm] + Phosphate [cytosol] | several | - | k141_104_185 | -
Phosphatidylethanolamine transport via ABC system (n-C14:0, periplasm) | ATP [cytosol] + H2O [cytosol] + Phosphatidylethanolamine (ditetradecanoyl, n-C14:0) [cytosol] => ADP [cytosol] + H+ [cytosol] + Phosphatidylethanolamine (ditetradecanoyl, n-C14:0) [periplasm] + Phosphate [cytosol] | several | - | k141_104_185 | -
Phosphatidylethanolamine transport via ABC system (n-C14:1, periplasm) | ATP [cytosol] + H2O [cytosol] + Phosphatidylethanolamine (ditetradec-7-enoyl, n-C14:1) [cytosol] => ADP [cytosol] + H+ [cytosol] + Phosphatidylethanolamine (ditetradec-7-enoyl, n-C14:1) [periplasm] + Phosphate [cytosol] | several | - | k141_104_185 | -
Phosphatidylethanolamine transport via ABC system (n-C16:0, periplasm) | ATP [cytosol] + H2O [cytosol] + Phosphatidylethanolamine (dihexadecanoyl, n-C16:0) [cytosol] => ADP [cytosol] + H+ [cytosol] + Phosphatidylethanolamine (dihexadecanoyl, n-C16:0) [periplasm] + Phosphate [cytosol] | several | - | k141_104_185 | -
Phosphatidylethanolamine transport via ABC system (n-C16:1, periplasm) | ATP [cytosol] + H2O [cytosol] + Phosphatidylethanolamine (dihexadec-9enoyl, n-C16:1) [cytosol] => ADP [cytosol] + H+ [cytosol] + Phosphatidylethanolamine (dihexadec-9enoyl, n-C16:1) [periplasm] + Phosphate [cytosol] | several | - | k141_104_185 | -
Phosphatidylethanolamine transport via ABC system (n-C18:0, periplasm) | ATP [cytosol] + H2O [cytosol] + Phosphatidylethanolamine (dioctadecanoyl, n-C18:0) [cytosol] => ADP [cytosol] + H+ [cytosol] + Phosphatidylethanolamine (dioctadecanoyl, n-C18:0) [periplasm] + Phosphate [cytosol] | several | - | k141_104_185 | -
Phosphatidylethanolamine transport via ABC system (n-C18:1, periplasm) | ATP [cytosol] + H2O [cytosol] + Phosphatidylethanolamine (dioctadec-11-enoyl, n-C18:1) [cytosol] => ADP [cytosol] + H+ [cytosol] + Phosphatidylethanolamine (dioctadec-11-enoyl, n-C18:1) [periplasm] + Phosphate [cytosol] | several | - | k141_104_185 | -
Phosphatidylglycerol transport via ABC system (n-C12:0, periplasm) | ATP [cytosol] + H2O [cytosol] + Phosphatidylglycerol (didodecanoyl, n-C12:0) [cytosol] => ADP [cytosol] + H+ [cytosol] + Phosphatidylglycerol (didodecanoyl, n-C12:0) [periplasm] + Phosphate [cytosol] | several | - | k141_104_185 | -
Phosphatidylglycerol transport via ABC system (n-C14:0, periplasm) | ATP [cytosol] + H2O [cytosol] + Phosphatidylglycerol (ditetradecanoyl, n-C14:0) [cytosol] => ADP [cytosol] + H+ [cytosol] + Phosphatidylglycerol (ditetradecanoyl, n-C14:0) [periplasm] + Phosphate [cytosol] | several | - | k141_104_185 | -
Phosphatidylglycerol transport via ABC system (n-C14:1, periplasm) | ATP [cytosol] + H2O [cytosol] + Phosphatidylglycerol (ditetradec-7-enoyl, n-C14:1) [cytosol] => ADP [cytosol] + H+ [cytosol] + Phosphatidylglycerol (ditetradec-7-enoyl, n-C14:1) [periplasm] + Phosphate [cytosol] | several | - | k141_104_185 | -
Phosphatidylglycerol transport via ABC system (n-C16:0, periplasm) | ATP [cytosol] + H2O [cytosol] + Phosphatidylglycerol (dihexadecanoyl, n-C16:0) [cytosol] => ADP [cytosol] + H+ [cytosol] + Phosphatidylglycerol (dihexadecanoyl, n-C16:0) [periplasm] + Phosphate [cytosol] | several | - | k141_104_185 | -
Phosphatidylglycerol transport via ABC system (n-C16:1, periplasm) | ATP [cytosol] + H2O [cytosol] + Phosphatidylglycerol (dihexadec-9-enoyl, n-C16:1) [cytosol] => ADP [cytosol] + H+ [cytosol] + Phosphatidylglycerol (dihexadec-9-enoyl, n-C16:1) [periplasm] + Phosphate [cytosol] | several | - | k141_104_185 | -
Phosphatidylglycerol transport via ABC system (n-C18:0, periplasm) | ATP [cytosol] + H2O [cytosol] + Phosphatidylglycerol (dioctadecanoyl, n-C18:0) [cytosol] => ADP [cytosol] + H+ [cytosol] + Phosphatidylglycerol (dioctadecanoyl, n-C18:0) [periplasm] + Phosphate [cytosol] | several | - | k141_104_185 | -
Phosphatidylglycerol transport via ABC system (n-C18:1, periplasm) | ATP [cytosol] + H2O [cytosol] + Phosphatidylglycerol (dioctadec-11-enoyl, n-C18:1) [cytosol] => ADP [cytosol] + H+ [cytosol] + Phosphatidylglycerol (dioctadec-11-enoyl, n-C18:1) [periplasm] + Phosphate [cytosol] | several | - | k141_104_185 | -
Phosphatidylglycerophosphate transport via ABC system (n-C12:0, periplasm) | ATP [cytosol] + H2O [cytosol] + Phosphatidylglycerophosphate (didodecanoyl, n-C12:0) [cytosol] => ADP [cytosol] + H+ [cytosol] + Phosphatidylglycerophosphate (didodecanoyl, n-C12:0) [periplasm] + Phosphate [cytosol] | several | - | k141_104_185 | -
Phosphatidylglycerophosphate transport via ABC system (n-C14:0, periplasm) | ATP [cytosol] + H2O [cytosol] + Phosphatidylglycerophosphate (ditetradecanoyl, n-C14:0) [cytosol] => ADP [cytosol] + H+ [cytosol] + Phosphatidylglycerophosphate (ditetradecanoyl, n-C14:0) [periplasm] + Phosphate [cytosol] | several | - | k141_104_185 | -
Phosphatidylglycerophosphate transport via ABC system (n-C14:1, periplasm) | ATP [cytosol] + H2O [cytosol] + Phosphatidylglycerophosphate (ditetradec-7-enoyl, n-C14:1) [cytosol] => ADP [cytosol] + H+ [cytosol] + Phosphatidylglycerophosphate (ditetradec-7-enoyl, n-C14:1) [periplasm] + Phosphate [cytosol] | several | - | k141_104_185 | -
Phosphatidylglycerophosphate transport via ABC system (n-C16:0, periplasm) | ATP [cytosol] + H2O [cytosol] + Phosphatidylglycerophosphate (dihexadecanoyl, n-C16:0) [cytosol] => ADP [cytosol] + H+ [cytosol] + Phosphatidylglycerophosphate (dihexadecanoyl, n-C16:0) [periplasm] + Phosphate [cytosol] | several | - | k141_104_185 | -
Phosphatidylglycerophosphate transport via ABC system (n-C16:1, periplasm) | ATP [cytosol] + H2O [cytosol] + Phosphatidylglycerophosphate (dihexadec-9-enoyl, n-C16:1) [cytosol] => ADP [cytosol] + H+ [cytosol] + Phosphatidylglycerophosphate (dihexadec-9-enoyl, n-C16:1) [periplasm] + Phosphate [cytosol] | several | - | k141_104_185 | -
Phosphatidylglycerophosphate transport via ABC system (n-C18:0, periplasm) | ATP [cytosol] + H2O [cytosol] + Phosphatidylglycerophosphate (dioctadecanoyl, n-C18:0) [cytosol] => ADP [cytosol] + H+ [cytosol] + Phosphatidylglycerophosphate (dioctadecanoyl, n-C18:0) [periplasm] + Phosphate [cytosol] | several | - | k141_104_185 | -
Phosphatidylglycerophosphate transport via ABC system (n-C18:1, periplasm) | ATP [cytosol] + H2O [cytosol] + Phosphatidylglycerophosphate (dioctadec-11-enoyl, n-C18:1) [cytosol] => ADP [cytosol] + H+ [cytosol] + Phosphatidylglycerophosphate (dioctadec-11-enoyl, n-C18:1) [periplasm] + Phosphate [cytosol] | several | - | k141_104_185 | -
Phosphate transport in via three Na+ symporter (periplasm) | 3 Sodium [periplasm] + Phosphate [periplasm] => 3 Sodium [cytosol] + Phosphate [cytosol] | several | - | k141_79_42 | -
Inorganic diphosphatase (one proton translocation) (periplasm) | H2O [cytosol] + Diphosphate [cytosol] => H+ [periplasm] + 2 Phosphate [cytosol] | several | 3.6.1.1 | k141_104_211 | -
H+/Propionate symporter (periplasm) | H+ [periplasm] + Propionate (n-C3:0) [periplasm] => H+ [cytosol] + Propionate (n-C3:0) [cytosol] | several | - | - | -
Propanol transport in via proton symport (periplasm) | H+ [periplasm] + 1-Propanol [periplasm] => H+ [cytosol] + 1-Propanol [cytosol] | several | - | - | -
L-Prolinylglycine (Pro-Gly) transport via ABC system (periplasm) | ATP [cytosol] + H2O [cytosol] + L-Prolinylglycine [periplasm] => ADP [cytosol] + H+ [cytosol] + Phosphate [cytosol] + L-Prolinylglycine [cytosol] | several | - | k141_97_38 | -
L-proline transport via ABC system (periplasm) | ATP [cytosol] + H2O [cytosol] + L-Proline [periplasm] => ADP [cytosol] + H+ [cytosol] + Phosphate [cytosol] + L-Proline [cytosol] | several | - | k141_140_55 or k141_59_22 or k141_79_11 or (k141_59_22 and k141_59_23) or (k141_59_22 and k141_59_23 and k141_59_24) | -
Putrescine transport via ABC system (periplasm) | ATP [cytosol] + H2O [cytosol] + Putrescine [periplasm] => ADP [cytosol] + H+ [cytosol] + Phosphate [cytosol] + Putrescine [cytosol] | several | 3.6.3.31 | k141_106_163 or k141_106_165 or (k141_106_163 and k141_106_165) or (k141_106_163 and k141_46_38) or (k141_106_164 and k141_106_165) or (k141_106_163 and k141_106_164 and k141_106_165) or (k141_106_163 and k141_106_164 and k141_46_38) or (k141_106_163 and k141_106_164 and k141_68_15) | -
Pyruvate reversible transport via proton symport (periplasm) | H+ [periplasm] + Pyruvate [periplasm] => H+ [cytosol] + Pyruvate [cytosol] | several | - | - | -
P methyltoluene passive diffusion | P-methyltoluene [periplasm] => P-methyltoluene [cytosol] | several | - | - | -
R 3 Hydroxyphenyl acid transport diffusion C100   periplasm | 3 Hydroxy 10 phenyldecanoic acid [periplasm] <=> 3 Hydroxy 10 phenyldecanoic acid [cytosol] | several | - | - | -
R 3 Hydroxyphenyl acid transport diffusion C50   periplasm | 3 Hydroxy 5 phenylpentanoic acic [periplasm] <=> 3 Hydroxy 5 phenylpentanoic acic [cytosol] | several | - | - | -
R 3 Hydroxyphenyl acid transport diffusion C60   periplasm | 3 Hydroxy 6 phenylhexanoic acid [periplasm] <=> 3 Hydroxy 6 phenylhexanoic acid [cytosol] | several | - | - | -
R 3 Hydroxyphenyl acid transport diffusion C70   periplasm | 3 Hydroxy 7 phenylheptanoic acid [periplasm] <=> 3 Hydroxy 7 phenylheptanoic acid [cytosol] | several | - | - | -
R 3 Hydroxyphenyl acid transport diffusion C80   periplasm | 3 Hydroxy 8 phenyloctanoic acid [periplasm] <=> 3 Hydroxy 8 phenyloctanoic acid [cytosol] | several | - | - | -
R 3 Hydroxyphenyl acid transport diffusion C90   periplasm | 3 Hydroxy 9 phenylnonanoic acid [periplasm] <=> 3 Hydroxy 9 phenylnonanoic acid [cytosol] | several | - | - | -
D-ribose transport via ABC system (periplasm) | ATP [cytosol] + H2O [cytosol] + D-Ribose [periplasm] => ADP [cytosol] + H+ [cytosol] + Phosphate [cytosol] + D-Ribose [cytosol] | several | 3.6.3.17 | k141_104_206 or k141_106_39 or k141_121_5 | -
L-rhamnose transport via proton symport (periplasm) | H+ [periplasm] + L-Rhamnose [periplasm] => H+ [cytosol] + L-Rhamnose [cytosol] | several | - | k141_122_31 | -
Salmochelin S4 transport via ABC system periplasm | ATP [cytosol] + H2O [cytosol] + Salmochelin-S4 [cytosol] => ADP [cytosol] + H+ [cytosol] + Phosphate [cytosol] + Salmochelin-S4 [periplasm] | several | - | k141_104_185 | -
Sulfite transport via ABC system (periplasm) | ATP [cytosol] + H2O [cytosol] + Sulfite [periplasm] => ADP [cytosol] + H+ [cytosol] + Phosphate [cytosol] + Sulfite [cytosol] | several | - | k141_69_54 | -
Sulfate transport via sodium symport | Sodium [periplasm] + Sulfate [periplasm] => Sodium [cytosol] + Sulfate [cytosol] | several | - | k141_106_65 | -
Sucrose transport via PEP:Pyr  (periplasm) | Phosphoenolpyruvate [cytosol] + Sucrose [periplasm] => Pyruvate [cytosol] + Sucrose 6-phosphate [cytosol] | several | - | k141_125_330 | -
D-tartrate transport via proton symport (3 H) (periplasm) | 3 H+ [periplasm] + D-tartrate [periplasm] => 3 H+ [cytosol] + D-tartrate [cytosol] | several | - | k141_166_14 | -
Taurine transport via ABC system (periplasm) | ATP [cytosol] + H2O [cytosol] + Taurine [periplasm] => ADP [cytosol] + H+ [cytosol] + Phosphate [cytosol] + Taurine [cytosol] | several | 3.6.3.36 | k141_46_38 or k141_97_38 | -
Thymidine transport in via proton symport (periplasm) | H+ [periplasm] + Thymidine [periplasm] => H+ [cytosol] + Thymidine [cytosol] | several | - | k141_177_126 | -
L-threonine transport via ABC system (periplasm) | ATP [cytosol] + H2O [cytosol] + L-Threonine [periplasm] => ADP [cytosol] + H+ [cytosol] + Phosphate [cytosol] + L-Threonine [cytosol] | several | - | k141_69_56 or (k141_106_39 and k141_69_56) | -
Trinitrotoluene transport via diffusion  periplasm to cytosol  irreversible | 2 4 6 Trinitrotoluene [periplasm] => 2 4 6 Trinitrotoluene [cytosol] | several | - | - | -
Toluene transport in via proton symport | H+ [periplasm] + Toluene [periplasm] => H+ [cytosol] + Toluene [cytosol] | several | - | - | -
Trehalose transport via PEP:Pyr PTS (periplasm) | Phosphoenolpyruvate [cytosol] + Trehalose [periplasm] => Pyruvate [cytosol] + Alpha,alpha'-Trehalose 6-phosphate [cytosol] | several | 2.7.1.69 | k141_125_330 | -
Tetracycline transport | H+ [periplasm] + Tetracycline [periplasm] => H+ [cytosol] + Tetracycline [cytosol] | several | - | - | -
Uric acid transporter | H+ [periplasm] + Urate [periplasm] => H+ [cytosol] + Urate [cytosol] | several | - | k141_176_15 | -
Uracil transport in via proton symport (periplasm) | H+ [periplasm] + Uracil [periplasm] => H+ [cytosol] + Uracil [cytosol] | several | - | k141_125_202 or k141_176_15 | -
Urea transport via facilitate diffusion (periplasm) | Urea [periplasm] <=> Urea [cytosol] | several | - | k141_51_75 or k141_58_31 | -
Uridine transport in via proton symport (periplasm) | H+ [periplasm] + Uridine [periplasm] => H+ [cytosol] + Uridine [cytosol] | several | - | k141_177_126 | -
L-valine transport via ABC system (periplasm) | ATP [cytosol] + H2O [cytosol] + L-Valine [periplasm] => ADP [cytosol] + H+ [cytosol] + Phosphate [cytosol] + L-Valine [cytosol] | several | - | k141_69_56 or k141_79_11 or (k141_106_39 and k141_69_56) or (k141_140_55 and k141_69_56) | -
Xanthine transport in via proton symport (periplasm) | H+ [periplasm] + Xanthine [periplasm] => H+ [cytosol] + Xanthine [cytosol] | several | - | k141_125_202 or k141_176_15 | -
Xanthine reversible transport (periplasm) | Xanthine [periplasm] <=> Xanthine [cytosol] | several | - | - | -
Xanthosine transport via proton symport (periplasm) | H+ [periplasm] + Xanthosine [periplasm] => H+ [cytosol] + Xanthosine [cytosol] | several | - | k141_177_126 | -
D-xylose transport in via proton symport (periplasm) | H+ [periplasm] + D-Xylose [periplasm] => H+ [cytosol] + D-Xylose [cytosol] | several | - | k141_125_46 or k141_177_60 | -
Autoinducer-2 ABC transporter | ATP [cytosol] + H2O [cytosol] + (2R,4S)-2-methyl-2,3,3,4-tetrahydroxytetrahydrofuran [periplasm] => ADP [cytosol] + H+ [cytosol] + (2R,4S)-2-methyl-2,3,3,4-tetrahydroxytetrahydrofuran [cytosol] + Phosphate [cytosol] | several | - | k141_106_39 | -
Quorum signal AI-2 exporter | (2R,4S)-2-methyl-2,3,3,4-tetrahydroxytetrahydrofuran [cytosol] => (2R,4S)-2-methyl-2,3,3,4-tetrahydroxytetrahydrofuran [periplasm] | several | - | - | -
L-arabinose transport via ABC system (periplasm) | L-Arabinose [periplasm] + ATP [cytosol] + H2O [cytosol] => ADP [cytosol] + L-Arabinose [cytosol] + H+ [cytosol] + Phosphate [cytosol] | several | 3.6.3.17 | k141_121_5 or k141_72_18 | -
L-arabinose transport via proton antiport (periplasm) | L-Arabinose [cytosol] + H+ [periplasm] => L-Arabinose [periplasm] + H+ [cytosol] | several | - | k141_23_5 | -
L-arabinose transport via proton symport (periplasm) | L-Arabinose [periplasm] + H+ [periplasm] => L-Arabinose [cytosol] + H+ [cytosol] | several | - | k141_98_94 | -
Arsenate reversible transport via symport (periplasm) | Arsenate [periplasm] + H+ [periplasm] => Arsenate [cytosol] + H+ [cytosol] | several | - | k141_42_78 | -
Arsenate transporter via sodium antiport (periplasm) | Arsenate [cytosol] + Sodium [periplasm] => Arsenate [periplasm] + Sodium [cytosol] | several | - | k141_125_37 | -
Cadmium (Cd+2) transport out via proton antiport (periplasm) | Cadmium [cytosol] + H+ [periplasm] + Potassium [periplasm] => Cadmium [periplasm] + H+ [cytosol] + Potassium [cytosol] | several | - | k141_163_15 or (k141_125_208 and k141_62_1) | -
Ammonium transport out via K+ antiport (periplasm) | Potassium [cytosol] + Ammonium [periplasm] => Potassium [periplasm] + Ammonium [cytosol] | several | - | k141_106_57 | -
Cobalt transport out via proton antiporter (periplasm) | Co2+ [cytosol] + H+ [periplasm] + Potassium [periplasm] => Co2+ [periplasm] + H+ [cytosol] + Potassium [cytosol] | several | - | k141_163_15 or (k141_125_208 and k141_62_1) | -
Iron(II) transport out via antiport (periplasm) | Fe2+ [cytosol] + H+ [periplasm] + Potassium [periplasm] => Fe2+ [periplasm] + H+ [cytosol] + Potassium [cytosol] | several | - | k141_163_15 or (k141_125_208 and k141_62_1) | -
Iron (II) transport via ABC system (GTP) (periplasm) | Fe2+ [periplasm] + GTP [cytosol] + H2O [cytosol] => Fe2+ [cytosol] + GDP [cytosol] + H+ [cytosol] + Phosphate [cytosol] | several | - | k141_147_15 | -
H+/K+ gastric/non-gastric P-ATPase and ABC ATPase (periplasm) | ATP [cytosol] + H2O [cytosol] + Potassium [periplasm] => ADP [cytosol] + H+ [periplasm] + Potassium [cytosol] + Phosphate [cytosol] | several | 3.6.3.10, 3.6.3.12 | k141_14_1 and k141_14_2 and k141_14_3 | -
Nickel transport out via antiport (periplasm) | H+ [periplasm] + Potassium [periplasm] + Nickel [cytosol] => H+ [cytosol] + Potassium [cytosol] + Nickel [periplasm] | several | - | k141_163_15 or (k141_125_208 and k141_62_1) | -
Zinc transport out via antiport (periplasm) | H+ [periplasm] + Potassium [periplasm] + Zinc [cytosol] => H+ [cytosol] + Potassium [cytosol] + Zinc [periplasm] | several | - | k141_163_15 or (k141_125_208 and k141_62_1) | -
D-carnitine transport via ABC system (periplasm) | ATP [cytosol] + D-Carnitine [periplasm] + H2O [cytosol] => ADP [cytosol] + D-Carnitine [cytosol] + H+ [cytosol] + Phosphate [cytosol] | several | - | (k141_59_22 and k141_59_23) or (k141_59_22 and k141_59_23 and k141_59_24) | -
L-carnitine/D-carnitine antiporter (periplasm) | D-Carnitine [cytosol] + L-Carnitine [periplasm] => D-Carnitine [periplasm] + L-Carnitine [cytosol] | several | - | - | -
Chromate transport via ABC system (periplasm) | ATP [cytosol] + Chromate [periplasm] + H2O [cytosol] => ADP [cytosol] + Chromate [cytosol] + H+ [cytosol] + Phosphate [cytosol] | several | - | k141_69_54 | -
Chromate transport out via proton antiport (cytoplasm to periplasm) | Chromate [cytosol] + H+ [periplasm] => Chromate [periplasm] + H+ [cytosol] | several | - | k141_120_10 | -
L-cysteine export via ABC system (cytoplasm to periplasm) | ATP [cytosol] + L-Cysteine [cytosol] + H2O [cytosol] => ADP [cytosol] + L-Cysteine [periplasm] + H+ [cytosol] + Phosphate [cytosol] | several | 3.6.3.21 | k141_104_185 or k141_106_180 or k141_177_167 | -
L-cysteine uptake via ABC system (periplasm) | ATP [cytosol] + L-Cysteine [periplasm] + H2O [cytosol] => ADP [cytosol] + L-Cysteine [cytosol] + H+ [cytosol] + Phosphate [cytosol] | several | 3.6.3.21 | k141_104_206 | -
D-arabinose transport via ABC system (periplasm) | D Arabinose [periplasm] + ATP [cytosol] + H2O [cytosol] => ADP [cytosol] + D Arabinose [cytosol] + H+ [cytosol] + Phosphate [cytosol] | several | - | k141_72_18 | -
D-arabinose transport via proton antiport (periplasm) | D Arabinose [cytosol] + H+ [periplasm] => D Arabinose [periplasm] + H+ [cytosol] | several | - | k141_23_5 | -
D-arabinose transport via proton symport (periplasm) | D Arabinose [periplasm] + H+ [periplasm] => D Arabinose [cytosol] + H+ [cytosol] | several | - | k141_98_94 | -
Glycine betaine transport via ABC system (periplasm) | ATP [cytosol] + Glycine betaine [periplasm] + H2O [cytosol] => ADP [cytosol] + Glycine betaine [cytosol] + H+ [cytosol] + Phosphate [cytosol] | several | - | k141_106_96 or k141_59_22 or (k141_59_22 and k141_59_23) or (k141_59_22 and k141_59_23 and k141_59_24) | -
Glycine betaine transport via proton antiport (periplasm) | Glycine betaine [cytosol] + H+ [periplasm] => Glycine betaine [periplasm] + H+ [cytosol] | several | - | - | -
Glycine transport in via sodium symport (periplasm) | Glycine [periplasm] + Sodium [periplasm] => Glycine [cytosol] + Sodium [cytosol] | several | - | k141_176_18 | -
Glycine transport via facillitated diffusion | Glycine [cytosol] <=> Glycine [periplasm] | several | - | k141_51_75 | -
Glutathione export via ABC system (cytoplasm to periplasm) | ATP [cytosol] + Reduced glutathione [cytosol] + H2O [cytosol] => ADP [cytosol] + Reduced glutathione [periplasm] + H+ [cytosol] + Phosphate [cytosol] | several | - | k141_104_185 or k141_106_180 or k141_177_167 | -
Reduced glutathione via ABC system (periplasm) | ATP [cytosol] + Reduced glutathione [periplasm] + H2O [cytosol] => ADP [cytosol] + Reduced glutathione [cytosol] + H+ [cytosol] + Phosphate [cytosol] | several | - | k141_3_7 | -
L-lysine transport via ABC system (periplasm) | ATP [cytosol] + H2O [cytosol] + L-Lysine [periplasm] => ADP [cytosol] + H+ [cytosol] + L-Lysine [cytosol] + Phosphate [cytosol] | several | 3.6.3.21 | k141_104_206 or k141_69_54 | -
L-lysine transport out via proton antiport (cytoplasm to periplasm) | H+ [periplasm] + L-Lysine [cytosol] => H+ [cytosol] + L-Lysine [periplasm] | several | - | k141_125_166 | -
Melibiose transport in via symport (periplasm) | H+ [periplasm] + Melibiose [periplasm] => H+ [cytosol] + Melibiose [cytosol] | several | - | - | -
Melibiose transport in via antiport (periplasm) | H+ [periplasm] + Melibiose [cytosol] => H+ [cytosol] + Melibiose [periplasm] | several | - | k141_23_5 | -
Manganese transport in via permease (no H+) | Manganese [cytosol] => Manganese [periplasm] | several | - | k141_42_16 | -
Manganese (Mn+2) transport in via proton symport (periplasm) | H+ [periplasm] + Manganese [periplasm] => H+ [cytosol] + Manganese [cytosol] | several | - | k141_125_347 or k141_137_79 | -
Protoheme transport via ABC system  periplasm to cytosol | ATP [cytosol] + H2O [cytosol] + Protoheme [periplasm] => ADP [cytosol] + H+ [cytosol] + Protoheme [cytosol] + Phosphate [cytosol] | several | - | k141_71_201 and k141_88_40 | -
Protoheme transport via ABC system (periplasm) | ATP [cytosol] + H2O [cytosol] + Protoheme [cytosol] => ADP [cytosol] + H+ [cytosol] + Protoheme [periplasm] + Phosphate [cytosol] | several | 3.6.3.41 | k141_3_7 | -
Spermidine transport via ABC system (periplasm) | ATP [cytosol] + H2O [cytosol] + Spermidine [periplasm] => ADP [cytosol] + H+ [cytosol] + Phosphate [cytosol] + Spermidine [cytosol] | several | 3.6.3.31 | k141_106_165 or (k141_106_163 and k141_106_165) or (k141_106_164 and k141_106_165) or (k141_106_163 and k141_106_164 and k141_106_165) | -
Spermidine transport out via proton antiport (periplasm) | H+ [periplasm] + Spermidine [cytosol] => H+ [cytosol] + Spermidine [periplasm] | several | - | - | -